SRR9222121.asm1 (Gibbons-Lab/2021_microbiome_course_data): Lysine metabolism
Organism: an organism or community that the file does not name
10 reactions and 6 genes.
The model file names no subsystems; reactions are grouped by the subsystem or pathway that their identifiers have in BiGG, VMH, KEGG or MetaCyc, so a group may be only a fragment of its pathway.

1. Cadaverine aminotranferase
   1,5-Diaminopentane + 2-Oxoglutarate -> L-Glutamate + H2O + H+ + Piperideine  (cytosol)

2. 5-aminopentanoate:2-oxoglutarate aminotransferase, EC 2.6.1.48
   5-Aminopentanoate + 2-Oxoglutarate <-> L-Glutamate + 5-Oxopentanoate  (cytosol)
   Genes: k141_778_224

3. Glutarate-semialdehyde:NAD+ oxidoreductase, EC 1.2.1.20
   H2O + NAD+ + 5-Oxopentanoate <-> Glutarate + 2 H+ + NADH  (cytosol)

4. Glutaryl-CoA synthetase, EC 6.2.1.6
   ATP + CoA + Glutarate -> ADP + Glutaryl-CoA mitochondria + Phosphate  (cytosol)
   Genes: k141_1010_12

5. Glutaryl CoAdihydrolipoamide S succinyltransferase, EC 2.3.1.61
   S-Glutaryldihydrolipoamide + CoA <-> Dihydrolipoamide + Glutaryl-CoA mitochondria  (cytosol)
   Genes: k141_474_2 or k141_619_1

6. Glutaryl-CoA dehydrogenase (citosol), EC 1.3.8.6, 1.3.99.7
   FAD + Glutaryl-CoA mitochondria + H+ -> Crotonoyl-CoA + CO2 + FADH2  (cytosol)

7. Piperideine dehydrogenase, EC 1.5.1
   2 H2O + NAD+ + Piperideine -> 5-Aminopentanoate + H+ + NADH  (cytosol)
   Genes: k141_974_37

8. D Lysine2 oxoglutarate aminotransferase
   2-Oxoglutarate + D-Lysine <-> 6-Amino-2-oxohexanoate + D-Glutamate  (cytosol)
   Genes: k141_1121_1

9. D Lysinepyruvate aminotransferase
   D-Lysine + Pyruvate <-> 6-Amino-2-oxohexanoate + D-Alanine  (cytosol)
   Genes: k141_1121_1

10. 2 Oxoadipatelipoamde 2 oxidoreductase decarboxylating and acceptor succinylating, EC 1.2.4.2
   2 Oxoadipate + H+ + Lipoamide -> S-Glutaryldihydrolipoamide + CO2  (cytosol)
   Genes: k141_619_1

Genes: k141_778_224, k141_1121_1, k141_1010_12, k141_474_2, k141_619_1, k141_974_37